Pathway: Aminoacyl-tRNA biosynthesis - Bacillus sp. S3
KEGG pathway baca00970
Organism: Bacillus sp. S3 (Prokaryotes > Bacteria > Bacilli > Bacillus)
Derived from the reference map by orthology, which does not show that the pathway is active here.
Class: Genetic Information Processing > Translation

[Reactions]
- L-Tyrosine => L-Tyrosyl-tRNA(Tyr). ATP + L-Tyrosine + tRNA(Tyr) <=> AMP + Diphosphate + L-Tyrosyl-tRNA(Tyr) (R02918, EC 6.1.1.1). Catalysed by tyrosyl-tRNA synthetase: FAY30_18530.
- L-Alanine => L-Alanyl-tRNA. ATP + L-Alanine + tRNA(Ala) <=> AMP + Diphosphate + L-Alanyl-tRNA (R03038, EC 6.1.1.7). Catalysed by alanyl-tRNA synthetase: alaS (FAY30_17545), FAY30_19655.
- L-Arginine => L-Arginyl-tRNA(Arg). ATP + L-Arginine + tRNA(Arg) <=> AMP + Diphosphate + L-Arginyl-tRNA(Arg) (R03646, EC 6.1.1.19). Catalysed by arginyl-tRNA synthetase: FAY30_01370, FAY30_25160.
- L-Asparagine => L-Asparaginyl-tRNA(Asn). ATP + L-Asparagine + tRNA(Asn) <=> AMP + Diphosphate + L-Asparaginyl-tRNA(Asn) (R03648, EC 6.1.1.22). Catalysed by asparaginyl-tRNA synthetase: asnS (FAY30_14610).
- L-Asparaginyl-tRNA(Asn) => L-Aspartyl-tRNA(Asn). L-Asparaginyl-tRNA(Asn) + L-Glutamate + Orthophosphate + ADP <=> L-Aspartyl-tRNA(Asn) + L-Glutamine + ATP + H2O (R04212, EC 6.3.5.6). Catalysed by aspartyl-tRNA(Asn)/glutamyl-tRNA(Gln) amidotransferase subunit A: gatA (FAY30_02135); aspartyl-tRNA(Asn)/glutamyl-tRNA(Gln) amidotransferase subunit B: gatB (FAY30_02140); aspartyl-tRNA(Asn)/glutamyl-tRNA(Gln) amidotransferase subunit C: gatC (FAY30_02130).
- L-Cysteine => L-Cysteinyl-tRNA(Cys). ATP + L-Cysteine + tRNA(Cys) <=> AMP + Diphosphate + L-Cysteinyl-tRNA(Cys) (R03650, EC 6.1.1.16). Catalysed by cysteinyl-tRNA synthetase: cysS (FAY30_00530).
- L-Glutamate => L-Glutamyl-tRNA(Gln). ATP + L-Glutamate + tRNA(Gln) <=> AMP + Diphosphate + L-Glutamyl-tRNA(Gln) (R03651, EC 6.1.1.24). Catalysed by nondiscriminating glutamyl-tRNA synthetase: FAY30_00520.
- L-Glutamine => Glutaminyl-tRNA. ATP + L-Glutamine + tRNA(Gln) <=> AMP + Diphosphate + Glutaminyl-tRNA (R03652, EC 6.1.1.18). Catalysed by glutaminyl-tRNA synthetase: FAY30_05845.
- Glutaminyl-tRNA => L-Glutamyl-tRNA(Gln). Glutaminyl-tRNA + L-Glutamate + Orthophosphate + ADP <=> L-Glutamyl-tRNA(Gln) + L-Glutamine + ATP + H2O (R03905, EC 6.3.5.7). Catalysed by aspartyl-tRNA(Asn)/glutamyl-tRNA(Gln) amidotransferase subunit A: gatA; aspartyl-tRNA(Asn)/glutamyl-tRNA(Gln) amidotransferase subunit B: gatB; aspartyl-tRNA(Asn)/glutamyl-tRNA(Gln) amidotransferase subunit C: gatC.
- Glycine => Glycyl-tRNA(Gly). ATP + Glycine + tRNA(Gly) <=> AMP + Diphosphate + Glycyl-tRNA(Gly) (R03654, EC 6.1.1.14). Catalysed by glycyl-tRNA synthetase: FAY30_17185.
- L-Histidine => L-Histidyl-tRNA(His). ATP + L-Histidine + tRNA(His) <=> AMP + Diphosphate + L-Histidyl-tRNA(His) (R03655, EC 6.1.1.21). Catalysed by histidyl-tRNA synthetase: FAY30_17630.
- L-Isoleucine => L-Isoleucyl-tRNA(Ile). ATP + L-Isoleucine + tRNA(Ile) <=> AMP + Diphosphate + L-Isoleucyl-tRNA(Ile) (R03656, EC 6.1.1.5). Catalysed by isoleucyl-tRNA synthetase: ileS (FAY30_08815).
- L-Leucine => L-Leucyl-tRNA. ATP + L-Leucine + tRNA(Leu) <=> AMP + Diphosphate + L-Leucyl-tRNA (R03657, EC 6.1.1.4). Catalysed by leucyl-tRNA synthetase: FAY30_18785.
- L-Lysine => L-Lysyl-tRNA. ATP + L-Lysine + tRNA(Lys) <=> AMP + Diphosphate + L-Lysyl-tRNA (R03658, EC 6.1.1.6). Catalysed by lysyl-tRNA synthetase, class II: lysS (FAY30_00455).
- L-Methionine => L-Methionyl-tRNA. ATP + L-Methionine + tRNA(Met) <=> AMP + Diphosphate + L-Methionyl-tRNA (R03659, EC 6.1.1.10). Catalysed by methionyl-tRNA synthetase: metG (FAY30_00225), FAY30_01200.
- L-Methionyl-tRNA + 10-Formyltetrahydrofolate <=> Tetrahydrofolate + N-Formylmethionyl-tRNA (R03940, EC 2.1.2.9). Catalysed by methionyl-tRNA formyltransferase: FAY30_08930.
- L-Phenylalanine => L-Phenylalanyl-tRNA(Phe). ATP + L-Phenylalanine + tRNA(Phe) <=> AMP + Diphosphate + L-Phenylalanyl-tRNA(Phe) (R03660, EC 6.1.1.20). Catalysed by phenylalanyl-tRNA synthetase alpha chain: pheS (FAY30_18145); phenylalanyl-tRNA synthetase beta chain: FAY30_18140.
- L-Proline => L-Prolyl-tRNA(Pro). ATP + L-Proline + tRNA(Pro) <=> AMP + Diphosphate + L-Prolyl-tRNA(Pro) (R03661, EC 6.1.1.15). Catalysed by prolyl-tRNA synthetase: FAY30_10325.
- L-Serine => L-Seryl-tRNA(Ser). ATP + L-Serine + tRNA(Ser) <=> AMP + Diphosphate + L-Seryl-tRNA(Ser) (R03662, EC 6.1.1.11). Catalysed by seryl-tRNA synthetase: serS (FAY30_00080).
- L-Threonine => L-Threonyl-tRNA(Thr). ATP + L-Threonine + tRNA(Thr) <=> AMP + Diphosphate + L-Threonyl-tRNA(Thr) (R03663, EC 6.1.1.3). Catalysed by threonyl-tRNA synthetase: thrS (FAY30_18195).
- L-Tryptophan => L-Tryptophanyl-tRNA(Trp). ATP + L-Tryptophan + tRNA(Trp) <=> AMP + Diphosphate + L-Tryptophanyl-tRNA(Trp) (R03664, EC 6.1.1.2). Catalysed by tryptophanyl-tRNA synthetase: trpS (FAY30_07610).
- L-Valine => L-Valyl-tRNA(Val). ATP + L-Valine + tRNA(Val) <=> AMP + Diphosphate + L-Valyl-tRNA(Val) (R03665, EC 6.1.1.9). Catalysed by valyl-tRNA synthetase: FAY30_17905.
- L-Aspartate => L-Aspartyl-tRNA(Asp). tRNA(Asp) + L-Aspartate + ATP <=> L-Aspartyl-tRNA(Asp) + Diphosphate + AMP (R05577, EC 6.1.1.12). Catalysed by aspartyl-tRNA synthetase: aspS (FAY30_17625).
- L-Glutamate => L-Glutamyl-tRNA(Glu). tRNA(Glu) + L-Glutamate + ATP <=> L-Glutamyl-tRNA(Glu) + Diphosphate + AMP (R05578, EC 6.1.1.24). Catalysed by nondiscriminating glutamyl-tRNA synthetase: FAY30_00520.
- L-Serine => L-Seryl-tRNA(Sec). ATP + L-Serine + tRNA(Sec) <=> AMP + Diphosphate + L-Seryl-tRNA(Sec) (R08218, EC 6.1.1.11). Catalysed by seryl-tRNA synthetase: serS.
- L-Seryl-tRNA(Sec) => L-Selenocysteinyl-tRNA(Sec). L-Seryl-tRNA(Sec) + Selenophosphoric acid <=> L-Selenocysteinyl-tRNA(Sec) + Orthophosphate (R08219, EC 2.9.1.1). Catalysed by L-seryl-tRNA(Ser) seleniumtransferase: FAY30_12955.

[Other genes on the map]
- FAY30_06545: tRNA-Gln [K14223]
- FAY30_00915: tRNA-Glu [K14224]
- FAY30_01500: tRNA-Glu [K14224]
- FAY30_19030: tRNA-Phe [K14231]
- FAY30_22945: tRNA-Phe [K14231]
- FAY30_06535: tRNA-Trp [K14235]
- FAY30_14345: tRNA-Trp [K14235]
- FAY30_00930: tRNA-Tyr [K14236]
- FAY30_22940: tRNA-Tyr [K14236]
